bin34.mdl (vicru93/Community-scale-metabolic-modelling-in-AD): Phenylalanine metabolism
Organism: an organism or community that the file does not name
3 reactions and 5 genes.
The model file names no subsystems; reactions are grouped by the subsystem or pathway that their identifiers have in BiGG, VMH, KEGG or MetaCyc, so a group may be only a fragment of its pathway.

1. 2-phenylacetamide amidohydrolase, EC 3.5.1.4
   H2O + H+ + 2-Phenylacetamide <-> NH3 + PACT  (cytosol)
   Genes: bin34.fa_assembly.RAST.CDS.450 and bin34.fa_assembly.RAST.CDS.450_mRNA

2. acetaldehyde:NAD+ oxidoreductase (CoA-acetylating), EC 1.2.1.10
   NAD + CoA + Acetaldehyde <-> NADH + Acetyl-CoA + H+  (cytosol)
   Genes: (bin34.fa_assembly.RAST.CDS.1548 and bin34.fa_assembly.RAST.CDS.768) or (bin34.fa_assembly.RAST.CDS.1548 and bin34.fa_assembly.RAST.CDS.768)

3. L-Phenylalanine:2-oxoglutarate aminotransferase, EC 2.6.1.58, 2.6.1.57, 2.6.1.1, 2.6.1.5, 2.6.1.9
   2-Oxoglutarate + L-Phenylalanine <-> L-Glutamate + Phenylpyruvate  (cytosol)
   Genes: bin34.fa_assembly.RAST.CDS.869 or bin34.fa_assembly.RAST.CDS.869